Secondary Metabolites: Enterobacterial Common Antigen Biosynthesis (SMP0457785)

Organism: Neisseria gonorrhoeae FA 1090
Category: Metabolite Pathway / Metabolic
Propagated by homology from SMP0000975

Summary
The biosynthesis of a enterobacterial common antigen can begin with a di-trans,octa-cis-undecaprenyl phosphate interacts with a Uridine diphosphate-N-acetylglucosamine through undecaprenyl-phosphate α-N-acetylglucosaminyl transferase resulting in a N-acetyl-α-D-glucosaminyl-diphospho-ditrans,octacis-undecaprenol and a Uridine 5'-monophosphate. The N-acetyl-α-D-glucosaminyl-diphospho-ditrans,octacis-undecaprenol then reacts with an UDP-ManNAcA from the Amino sugar and nucleotide sugar metabolism pathway. This reaction is metabolized by a UDP-N-acetyl-D-mannosaminuronic acid transferase resulting in a uridine 5' diphosphate, a hydrogen ion and a Undecaprenyl N-acetyl-glucosaminyl-N-acetyl-mannosaminuronate-4-acetamido-4,6-dideoxy-D-galactose pyrophosphate. Glucose 1 phosphate can be metabolize by interacting with a hydrogen ion and a thymidine 5-triphosphate by either reacting with a dTDP-glucose pyrophosphorylase or a dTDP-glucose pyrophosphorylase 2 resulting in the release of a pyrophosphate and a dTDP-D-glucose. The latter compound is then dehydrated through an dTDP-glucose 4,6-dehydratase 2 resulting in water and dTDP-4-dehydro-6-deoxy-D-glucose. The latter compound interacts with L-glutamic acid through a dTDP-4-dehydro-6-deoxy-D-glucose transaminase resulting in the release of oxoglutaric acid and dTDP-thomosamine. The latter compound interacts with acetyl-coa through a dTDP-fucosamine acetyltransferase resulting in a Coenzyme A, a hydrogen Ion and a TDP-Fuc4NAc. Undecaprenyl N-acetyl-glucosaminyl-N-acetyl-mannosaminuronate-4-acetamido-4,6-dideoxy-D-galactose pyrophosphate then interacts with a TDP--Fuc4NAc through a 4-acetamido-4,6-dideoxy-D-galactose transferase resulting in a hydrogen ion, a dTDP and a Undecaprenyl N-acetyl-glucosaminyl-N-acetyl-mannosaminuronate-4-acetamido-4,6-dideoxy-D-galactose pyrophosphate. This compound is then transported through a protein wzxE into the periplasmic space so that it can be incorporated into the outer membrane.